Pathway: Nitrogen cycle - Anaerocolumna chitinilytica
KEGG pathway acht01310
Organism: Anaerocolumna chitinilytica (Prokaryotes > Bacteria > Clostridia > Anaerocolumna)
Genes are placed on KEGG's reference pathway by orthology. The organism may not use every step.
Class: Pathway map

[Reactions]
- Nitrogen => Ammonia. 16 ATP + Nitrogen + 8 Reduced ferredoxin + 8 H+ + 16 H2O <=> 16 Orthophosphate + 16 ADP + 8 Oxidized ferredoxin + 2 Ammonia + Hydrogen (R05185, EC 1.18.6.1). Catalysed by nitrogenase molybdenum-iron protein alpha chain: nifD (bsdcttw_06460), bsdcttw_28110; nitrogenase iron protein NifH: nifH (bsdcttw_06430), bsdcttw_23820; nitrogenase molybdenum-iron protein beta chain: nifK (bsdcttw_06470), bsdcttw_28120.

[Modules complete in this genome]
- Nitrogen fixation, nitrogen => ammonia (M00175)
